NAD metabolism in Delftia acidovorans SPH-1
Subsystem of AGORA 1.03 Delftia acidovorans SPH-1, a genome-scale metabolic model of Delftia acidovorans SPH-1. It holds 21 reactions and 21 genes.

1. L-aspartate oxidase, EC 1.4.3.16, 1.4.3.2
   L-aspartate(1-) + H2O + O2 → Hydrogen peroxide + Ammonium + Oxaloacetate  (cytosol)
   Genes: g.1274.peg.1825

2. L-aspartate oxidase, EC 1.5.99
   L-aspartate(1-) + Fumarate → H+ + Iminoaspartate + Succinate  (cytosol)

3. quinolinate synthase, EC 2.5.1.72
   Dihydroxyacetone phosphate + Iminoaspartate → 2 H2O + phosphate + quinolinate(2-)  (cytosol)
   Genes: 398578.3.peg.2143

4. Nicotinate-Nucleotide Diphosphorylase (Carboxylating), EC 2.4.2.19
   2 H+ + 5-Phospho-alpha-D-ribose 1-diphosphate + quinolinate(2-) → CO2 + Nicotinate D-ribonucleotide + Diphosphate  (cytosol)
   Genes: 398578.3.peg.1538

5. Nicotinate-Nucleotide Adenylyltransferase, EC 2.7.7.1, 2.7.7.18
   ATP + H+ + Nicotinate D-ribonucleotide → Deamino-NAD+ + Diphosphate  (cytosol)

6. NAD synthase (nh3), EC 6.3.1.5, 6.3.5.1
   ATP + Deamino-NAD+ + Ammonium → AMP + H+ + NAD+ + Diphosphate  (cytosol)
   Genes: 398578.3.peg.4857 or 398578.3.peg.5589

7. NAD Synthase (Glutamine-Hydrolysing), EC 6.3.5.1
   ATP + Deamino-NAD+ + L-glutamine + H2O → AMP + L-glutamate(1-) + H+ + NAD+ + Diphosphate  (cytosol)
   Genes: g.1274.peg.5799 or g.1274.peg.4058

8. Nicotinate-nucleotide dimethylbenzimidazole phosphoribosyltransferase, EC 2.4.2.21
   5,6-Dimethylbenzimidazole + Nicotinate D-ribonucleotide → N1-(5-Phospho-alpha-D-ribosyl)-5,6-dimethylbenzimidazole + H+ + Nicotinate  (cytosol)
   Genes: g.1274.peg.2921

9. NAPRTase, EC 2.4.2.11
   H+ + Nicotinate + 5-Phospho-alpha-D-ribose 1-diphosphate → Nicotinate D-ribonucleotide + Diphosphate  (cytosol)
   Genes: g.1274.peg.5131 or g.1274.peg.4359

10. Nicotinate D-Ribonucleotide Phosphohydrolase, EC 3.1.3.-, 3.1.3.5
   H2O + Nicotinate D-ribonucleotide → Nicotinate D-ribonucleoside + phosphate  (cytosol)
   Genes: g.1274.peg.5963 or g.1274.peg.5076

11. Nicotinamide-D-Ribonucleotide Amidohydrolase
   H2O + NMN ⇌ Ammonium + Nicotinate D-ribonucleotide  (cytosol)
   Genes: g.1274.peg.2931

12. L-aspartate oxidase, EC 1.4.3.16
   L-aspartate(1-) + O2 → Hydrogen peroxide + H+ + Iminoaspartate  (cytosol)
   Genes: g.1274.peg.1825

13. L-aspartate oxidase
   L-aspartate(1-) + FMN → Reduced FMN + H+ + Iminoaspartate  (cytosol)
   Genes: 398578.3.peg.2142

14. NAD Kinase, EC 2.7.1.23
   ATP + NAD+ → ADP + H+ + NADP+  (cytosol)
   Genes: g.1274.peg.4239

15. NAD kinase (dTTP), EC 2.7.1.23
   dTTP + NAD+ → dTDP + H+ + NADP+  (cytosol)
   Genes: g.1274.peg.4239

16. NAD Nucleosidase, EC 3.2.2.5, 3.2.2.6, 3.5.1.-
   H2O + NAD+ → ADPribose + H+ + Nicotinamide  (cytosol)

17. nicotinamidase, EC 3.5.1.19
   H2O + Nicotinamide → Nicotinate + Ammonium  (cytosol)
   Genes: g.1274.peg.5214

18. nicotinamide-nucleotide adenylyltransferase, EC 2.7.7.1, 2.7.7.18
   ATP + H+ + NMN → NAD+ + Diphosphate  (cytosol)
   Genes: g.1274.peg.5628

19. NMN phosphatase
   ADP + H+ + NMN → ATP + N-Ribosylnicotinamide  (cytosol)
   Genes: g.1274.peg.4210

20. NAD(P) transhydrogenase (B-specific)
   NAD+ + NADPH ⇌ NADH + NADP+  (cytosol)
   Genes: (g.1274.peg.2303 or g.1274.peg.2396) or g.1274.peg.2454

21. NAD(P) transhydrogenase, EC 1.6.1.1
   2 H+ [extracellular space] + NADH [cytosol] + NADP+ [cytosol] → 2 H+ [cytosol] + NAD+ [cytosol] + NADPH [cytosol]
   Genes: g.1274.peg.2454 and (g.1274.peg.2303 or g.1274.peg.2396)

Genes: g.1274.peg.1825, 398578.3.peg.2142, g.1274.peg.4239, 398578.3.peg.4857, 398578.3.peg.5589, g.1274.peg.5799, g.1274.peg.4058, g.1274.peg.5131, g.1274.peg.4359, g.1274.peg.5628, g.1274.peg.4210, g.1274.peg.5214, g.1274.peg.2921, 398578.3.peg.1538, g.1274.peg.5963, g.1274.peg.5076, 398578.3.peg.2143, g.1274.peg.2303, g.1274.peg.2396, g.1274.peg.2454, g.1274.peg.2931